Pathway: Biosynthesis of secondary metabolites - Pseudomonas aeruginosa PA38182 (part 2 of 3)
KEGG pathway paeu01110
Organism: Pseudomonas aeruginosa PA38182 (Prokaryotes > Bacteria > other Gammaproteobacteria > Pseudomonas)
Derived from the reference map by orthology, which does not show that the pathway is active here.
Only part of this genome's gene assignments is listed here.

Lysine biosynthesis, DAP aminotransferase pathway, aspartate => lysine (module M00527, partly present):
6) LL-2,6-Diaminoheptanedioate <=> meso-2,6-Diaminoheptanedioate (R02735, EC 5.1.1.7). Catalysed by diaminopimelate epimerase: dapF (BN889_06213).
7) meso-2,6-Diaminoheptanedioate <=> L-Lysine. meso-2,6-Diaminoheptanedioate <=> L-Lysine + CO2 (R00451, EC 4.1.1.20). Catalysed by diaminopimelate decarboxylase: lysA (BN889_06212).

C5 isoprenoid biosynthesis, non-mevalonate pathway (module M00096, partly present):
1) D-Glyceraldehyde 3-phosphate + Pyruvate <=> 1-Deoxy-D-xylulose 5-phosphate. Pyruvate + D-Glyceraldehyde 3-phosphate <=> 1-Deoxy-D-xylulose 5-phosphate + CO2 (R05636, EC 2.2.1.7). Catalysed by 1-deoxy-D-xylulose-5-phosphate synthase: dxs (BN889_04493).
2) 1-Deoxy-D-xylulose 5-phosphate <=> 2-C-Methyl-D-erythritol 4-phosphate. 2-C-Methyl-D-erythritol 4-phosphate + NADP+ <=> 1-Deoxy-D-xylulose 5-phosphate + NADPH + H+ (R05688, EC 1.1.1.267). Catalysed by 1-deoxy-D-xylulose-5-phosphate reductoisomerase: dxr (BN889_04041).
3) 2-C-Methyl-D-erythritol 4-phosphate <=> 4-(Cytidine 5'-diphospho)-2-C-methyl-D-erythritol. 2-C-Methyl-D-erythritol 4-phosphate + CTP <=> 4-(Cytidine 5'-diphospho)-2-C-methyl-D-erythritol + Diphosphate (R05633, EC 2.7.7.60). Catalysed by 2-C-methyl-D-erythritol 4-phosphate cytidylyltransferase: ispD (BN889_04022).
4) 4-(Cytidine 5'-diphospho)-2-C-methyl-D-erythritol <=> 2-Phospho-4-(cytidine 5'-diphospho)-2-C-methyl-D-erythritol. 4-(Cytidine 5'-diphospho)-2-C-methyl-D-erythritol + ATP <=> 2-Phospho-4-(cytidine 5'-diphospho)-2-C-methyl-D-erythritol + ADP (R05634, EC 2.7.1.148). Catalysed by 4-diphosphocytidyl-2-C-methyl-D-erythritol kinase: ipk (BN889_05201).
5) 2-Phospho-4-(cytidine 5'-diphospho)-2-C-methyl-D-erythritol <=> 2-C-Methyl-D-erythritol 2,4-cyclodiphosphate. 2-Phospho-4-(cytidine 5'-diphospho)-2-C-methyl-D-erythritol <=> 2-C-Methyl-D-erythritol 2,4-cyclodiphosphate + CMP (R05637, EC 4.6.1.12). Catalysed by 2-C-methyl-D-erythritol 2,4-cyclodiphosphate synthase: ispF (BN889_04015).
6) 2-C-Methyl-D-erythritol 2,4-cyclodiphosphate <=> 1-Hydroxy-2-methyl-2-butenyl 4-diphosphate. 2-C-Methyl-D-erythritol 2,4-cyclodiphosphate + 2 Reduced ferredoxin <=> 1-Hydroxy-2-methyl-2-butenyl 4-diphosphate + H2O + 2 Oxidized ferredoxin (R08689, EC 1.17.7.1). Catalysed by (E)-4-hydroxy-3-methylbut-2-enyl-diphosphate synthase: ispG (BN889_04230). Alternatively: 1-Hydroxy-2-methyl-2-butenyl 4-diphosphate + H2O + Oxidized flavodoxin <=> 2-C-Methyl-D-erythritol 2,4-cyclodiphosphate + Reduced flavodoxin (R10859, EC 1.17.7.3). Catalysed by (E)-4-hydroxy-3-methylbut-2-enyl-diphosphate synthase: ispG.
7) 1-Hydroxy-2-methyl-2-butenyl 4-diphosphate <=> Isopentenyl diphosphate. Reaction R05884.
8) Isopentenyl diphosphate <=> Dimethylallyl diphosphate. Reaction R01123.

Glyoxylate cycle (module M00012, partly present):
1) Acetyl-CoA + Oxaloacetate <=> Citrate. Citrate + CoA <=> Acetyl-CoA + H2O + Oxaloacetate (R00351, EC 2.3.3.1, 2.3.3.5). Catalysed by citrate synthase: gltA (BN889_07140); 2-methylcitrate synthase: prpC (BN889_00825).
2) Citrate <=> cis-Aconitate. Citrate <=> cis-Aconitate + H2O (R01325, EC 4.2.1.3). Catalysed by aconitate hydratase: acnA (BN889_01673); aconitate hydratase 2 / 2-methylisocitrate dehydratase: acnB_2 (BN889_01913).
3) cis-Aconitate <=> Isocitrate. Isocitrate <=> cis-Aconitate + H2O (R01900, EC 4.2.1.3). Catalysed by aconitate hydratase: acnA; aconitate hydratase 2 / 2-methylisocitrate dehydratase: acnB_2.
4) Isocitrate <=> Glyoxylate. Isocitrate <=> Succinate + Glyoxylate (R00479, EC 4.1.3.1). Catalysed by isocitrate/methylisocitrate lyase: BN889_02902.
5) Acetyl-CoA + Glyoxylate <=> (S)-Malate. (S)-Malate + CoA <=> Acetyl-CoA + H2O + Glyoxylate (R00472, EC 2.3.3.9). Catalysed by malate synthase: glcB_2 (BN889_00559).
6) (S)-Malate <=> Oxaloacetate. Reaction R00342.

Trehalose biosynthesis, D-glucose-1P => trehalose (module M00565, partly present):
1) D-Glucose 1-phosphate <=> ADP-glucose. Reaction R00948.
2) ADP-glucose <=> Amylose. ADP-glucose + Amylose <=> ADP + Amylose (R02421, EC 2.4.1.21). Catalysed by starch synthase: glgA_1 (BN889_02374).
3) Amylose <=> Starch (R02110, EC 2.4.1.18). Catalysed by 1,4-alpha-glucan branching enzyme: glgB (BN889_02363).
4) Starch <=> Maltodextrin. Starch + n H2O <=> (n+1) Maltodextrin (R11261, EC 3.2.1.68). Catalysed by isoamylase: BN889_02370.
5) Maltodextrin <=> 1-alpha-D-[(1->4)-alpha-D-Glucosyl](n-1)-alpha-D-glucopyranoside (R01824, EC 5.4.99.15). Catalysed by (1->4)-alpha-D-glucan 1-alpha-D-glucosylmutase: BN889_02371.
6) 1-alpha-D-[(1->4)-alpha-D-Glucosyl](n-1)-alpha-D-glucopyranoside <=> alpha,alpha-Trehalose. 1-alpha-D-[(1->4)-alpha-D-Glucosyl](n-1)-alpha-D-glucopyranoside + H2O <=> alpha,alpha-Trehalose + Maltodextrin (R11256, EC 3.2.1.141). Catalysed by maltooligosyltrehalose trehalohydrolase: BN889_02373.

Ornithine-ammonia cycle (module M00978, partly present):
1) Ammonia <=> L-Glutamine. ATP + L-Glutamate + Ammonia <=> ADP + Orthophosphate + L-Glutamine (R00253, EC 6.3.1.2). Catalysed by glutamine synthetase: spuB (BN889_00349), BN889_01677, BN889_02222, BN889_03727, glnA (BN889_05689), BN889_06137, BN889_06693.
2) L-Glutamine <=> Carbamoyl phosphate. 2 ATP + L-Glutamine + HCO3- + H2O <=> 2 ADP + Orthophosphate + L-Glutamate + Carbamoyl phosphate (R00575, EC 6.3.5.5). Catalysed by carbamoyl-phosphate synthase large subunit: carB (BN889_05296); carbamoyl-phosphate synthase small subunit: BN889_05298.
3) Carbamoyl phosphate <=> L-Citrulline. Carbamoyl phosphate + L-Ornithine <=> Orthophosphate + L-Citrulline (R01398, EC 2.1.3.3). Catalysed by ornithine carbamoyltransferase: argF (BN889_03907), arcB (BN889_05752).
4) L-Citrulline <=> N-(L-Arginino)succinate. ATP + L-Citrulline + L-Aspartate <=> AMP + Diphosphate + N-(L-Arginino)succinate (R01954, EC 6.3.4.5). Catalysed by argininosuccinate synthase: argG (BN889_03893).
5) N-(L-Arginino)succinate <=> L-Arginine. N-(L-Arginino)succinate <=> Fumarate + L-Arginine (R01086, EC 4.3.2.1). Catalysed by argininosuccinate lyase: BN889_05855.
6) L-Arginine <=> CO2 + Ammonia. Reaction R13308.

C10-C20 isoprenoid biosynthesis, bacteria (module M00364, partly present):
1) Dimethylallyl diphosphate + Isopentenyl diphosphate <=> Geranyl diphosphate. Dimethylallyl diphosphate + Isopentenyl diphosphate <=> Diphosphate + Geranyl diphosphate (R01658, EC 2.5.1.1). Catalysed by geranylgeranyl diphosphate synthase, type II: ispA (BN889_04492).
2) Geranyl diphosphate + Isopentenyl diphosphate <=> trans,trans-Farnesyl diphosphate. Geranyl diphosphate + Isopentenyl diphosphate <=> Diphosphate + trans,trans-Farnesyl diphosphate (R02003, EC 2.5.1.10). Catalysed by geranylgeranyl diphosphate synthase, type II: ispA.
3) trans,trans-Farnesyl diphosphate + Isopentenyl diphosphate <=> Geranylgeranyl diphosphate. trans,trans-Farnesyl diphosphate + Isopentenyl diphosphate <=> Diphosphate + Geranylgeranyl diphosphate (R02061, EC 2.5.1.29). Catalysed by geranylgeranyl diphosphate synthase, type II: ispA.

Further reactions:
3-Oxo-OPC8-CoA <=> OPC6-CoA. OPC6-CoA + Acetyl-CoA <=> CoA + 3-Oxo-OPC8-CoA (R07891, EC 2.3.1.16). Catalysed by acetyl-CoA acyltransferase: BN889_03284, fadA (BN889_03365), BN889_03835.
3-Oxo-OPC6-CoA <=> OPC4-CoA. OPC4-CoA + Acetyl-CoA <=> CoA + 3-Oxo-OPC6-CoA (R07895, EC 2.3.1.16). Catalysed by acetyl-CoA acyltransferase: BN889_03284, fadA, BN889_03835.
3-Oxo-OPC4-CoA <=> (+)-7-Isojasmonic acid CoA. (+)-7-Isojasmonic acid CoA + Acetyl-CoA <=> CoA + 3-Oxo-OPC4-CoA (R07899, EC 2.3.1.16). Catalysed by acetyl-CoA acyltransferase: BN889_03284, fadA, BN889_03835.
Acetyl-CoA <=> Acetoacetyl-CoA. 2 Acetyl-CoA <=> CoA + Acetoacetyl-CoA (R00238, EC 2.3.1.16, 2.3.1.9). Catalysed by acetyl-CoA C-acetyltransferase: BN889_01860, atoB (BN889_02178), BN889_02786, BN889_04359, BN889_05326; acetyl-CoA acyltransferase: BN889_03284, fadA, BN889_03835.
trans-Anhydromevalonate 5-phosphate <=> Isopentenyl phosphate. trans-Anhydromevalonate 5-phosphate <=> Isopentenyl phosphate + CO2 (R12895, EC 4.1.1.126). Catalysed by flavin prenyltransferase: BN889_04463.
Chorismate <=> Isochorismate (R01717, EC 5.4.4.2). Catalysed by salicylate biosynthesis isochorismate synthase: pchA (BN889_04706).
1,4-Dihydroxy-2-naphthoyl-CoA <=> 1,4-Dihydroxy-2-naphthoate. 1,4-Dihydroxy-2-naphthoyl-CoA + H2O <=> 1,4-Dihydroxy-2-naphthoate + CoA (R07262, EC 3.1.2.28). Catalysed by 1,4-dihydroxy-2-naphthoyl-CoA hydrolase: BN889_01731.
2-Phosphoglycolate <=> Glycolate. 2-Phosphoglycolate + H2O <=> Glycolate + Orthophosphate (R01334, EC 3.1.3.18). Catalysed by phosphoglycolate phosphatase: BN889_00105, BN889_00708, BN889_03323.
Glycolate + Oxygen <=> Glyoxylate + Hydrogen peroxide (R00475, EC 1.1.3.15). Catalysed by glycolate dehydrogenase FAD-linked subunit: glcD (BN889_05943); glycolate dehydrogenase FAD-binding subunit: glcE (BN889_05942); glycolate dehydrogenase iron-sulfur subunit: glcF (BN889_05941).
Hydrogen peroxide <=> Oxygen. 2 Hydrogen peroxide <=> Oxygen + 2 H2O (R00009, EC 1.11.1.6). Catalysed by catalase: katE (BN889_02354), katA (BN889_04711), katB (BN889_05134).
Glycine <=> L-Serine. 5,10-Methylenetetrahydrofolate + Glycine + H2O <=> Tetrahydrofolate + L-Serine (R00945, EC 2.1.2.1). Catalysed by glycine hydroxymethyltransferase: glyA (BN889_05123), BN889_06015.
Hydroxypyruvate <=> D-Glycerate. D-Glycerate + NAD+ <=> Hydroxypyruvate + NADH + H+ (R01388, EC 1.1.1.29, 1.1.1.81). Catalysed by glycerate dehydrogenase: hprA (BN889_05155); glyoxylate/hydroxypyruvate/2-ketogluconate reductase: BN889_04328.
Hydroxypyruvate <=> D-Glycerate. D-Glycerate + NADP+ <=> Hydroxypyruvate + NADPH + H+ (R01392, EC 1.1.1.79, 1.1.1.81). Catalysed by glyoxylate/hydroxypyruvate/2-ketogluconate reductase: BN889_04328.
Glycine <=> Ammonia. Glycine + Tetrahydrofolate + NAD+ <=> 5,10-Methylenetetrahydrofolate + Ammonia + CO2 + NADH + H+ (R01221, EC 1.4.1.27). Catalysed by glycine cleavage system P protein (glycine dehydrogenase): gcvP2 (BN889_02672), gcvP1_1 (BN889_05799); dihydrolipoyl dehydrogenase: lpdG_2 (BN889_01698), lpdV (BN889_02455), lpd3 (BN889_05377); glycine cleavage system T protein (aminomethyltransferase): gcvT2 (BN889_02669), gcvT (BN889_05802); glycine cleavage system H protein: gcvH2 (BN889_02673), BN889_05338, gcvH1 (BN889_05801).
Demethylmenaquinol <=> Menaquinol. Demethylmenaquinol + S-Adenosyl-L-methionine <=> Menaquinol + S-Adenosyl-L-homocysteine (R09736, EC 2.1.1.163). Catalysed by demethylmenaquinone methyltransferase / 2-methoxy-6-polyprenyl-1,4-benzoquinol methylase: ubiE.
3,4-Dihydroxy-L-phenylalanine <=> 4,5-seco-Dopa. 3,4-Dihydroxy-L-phenylalanine + Oxygen <=> 4,5-seco-Dopa (R08836, EC 1.13.11.-). Catalysed by 4,5-DOPA dioxygenase extradiol: BN889_03167.
D-Fructose 6-phosphate <=> D-Mannose 6-phosphate. D-Mannose 6-phosphate <=> D-Fructose 6-phosphate (R00772, EC 5.3.1.8). Catalysed by mannose-1-phosphate guanylyltransferase / mannose-6-phosphate isomerase: pslB (BN889_02434), algA (BN889_03922), wbpW (BN889_06059).
D-Mannose 6-phosphate <=> D-Mannose 1-phosphate (R01818, EC 5.4.2.8). Catalysed by phosphomannomutase / phosphoglucomutase: algC (BN889_05902).
D-Mannose 1-phosphate <=> GDP-mannose. GTP + D-Mannose 1-phosphate <=> Diphosphate + GDP-mannose (R00885, EC 2.7.7.13). Catalysed by mannose-1-phosphate guanylyltransferase / mannose-6-phosphate isomerase: pslB, algA, wbpW.
Anthraniloyl-CoA <=> 2-Methylquinolin-4-ol. Anthraniloyl-CoA + 2 Malonyl-CoA <=> 2-Methylquinolin-4-ol + 3 CO2 + 3 CoA (R12049, EC 2.3.1.-). Catalysed by acyl carrier protein: BN889_02021.
Indoleglycerol phosphate <=> Indole. Indoleglycerol phosphate <=> Indole + D-Glyceraldehyde 3-phosphate (R02340, EC 4.2.1.20). Catalysed by tryptophan synthase alpha chain: trpA; tryptophan synthase beta chain: BN889_00070.
L-Methionine <=> S-Adenosyl-L-methionine. Orthophosphate + Diphosphate + S-Adenosyl-L-methionine <=> ATP + L-Methionine + H2O (R00177, EC 2.5.1.6). Catalysed by S-adenosylmethionine synthetase: metK (BN889_00630).
L-4-Hydroxyphenylglycine + L-Arginine + L-Serine <=> Nocardicin G. 5 ATP + 3 L-4-Hydroxyphenylglycine + L-Arginine + L-Serine + H2O <=> 5 AMP + 5 Diphosphate + Nocardicin G + L-4-Hydroxyphenylglycyl-L-arginine (R10880). Catalysed by MbtH protein: BN889_02633.
Siroheme <=> 12,18-Didecarboxysiroheme. Siroheme <=> 12,18-Didecarboxysiroheme + 2 CO2 (R12000, EC 4.1.1.111). Catalysed by siroheme decarboxylase: nirH (BN889_00593), BN889_00594, nirL (BN889_00595), BN889_00596.
L-Arogenate <=> L-Phenylalanine. L-Arogenate <=> L-Phenylalanine + H2O + CO2 (R00691, EC 4.2.1.51, 4.2.1.91). Catalysed by cyclohexadienyl dehydratase: pheC; chorismate mutase / prephenate dehydratase: pheA.
3-Dehydroshikimate <=> 3,4-Dihydroxybenzoate. 3-Dehydroshikimate <=> 3,4-Dihydroxybenzoate + H2O (R01627, EC 4.2.1.118). Catalysed by 3-dehydroshikimate dehydratase: BN889_00291.
L-Glutamate + L-Cysteine => gamma-L-Glutamyl-L-cysteine. ATP + L-Glutamate + L-Cysteine <=> ADP + Orthophosphate + gamma-L-Glutamyl-L-cysteine (R00894, EC 6.3.2.2). Catalysed by glutamate---cysteine ligase: gshA (BN889_05788).
trans,trans-Farnesyl diphosphate <=> di-trans,poly-cis-Undecaprenyl diphosphate. trans,trans-Farnesyl diphosphate + 8 Isopentenyl diphosphate <=> di-trans,poly-cis-Undecaprenyl diphosphate + 8 Diphosphate (R06447, EC 2.5.1.31). Catalysed by undecaprenyl diphosphate synthase: uppS (BN889_04043).
trans,trans-Farnesyl diphosphate <=> all-trans-Octaprenyl diphosphate. trans,trans-Farnesyl diphosphate + 5 Isopentenyl diphosphate <=> all-trans-Octaprenyl diphosphate + 5 Diphosphate (R09248, EC 2.5.1.90). Catalysed by octaprenyl-diphosphate synthase: ispB (BN889_05079).
Acyl-carrier protein + Malonyl-CoA <=> Malonyl-[acyl-carrier protein]. Malonyl-CoA + Acyl-carrier protein <=> CoA + Malonyl-[acyl-carrier protein] (R01626, EC 2.3.1.39). Catalysed by [acyl-carrier-protein] S-malonyltransferase: fabD (BN889_03317).
Acetyl-CoA <=> Malonyl-CoA. ATP + Acetyl-CoA + HCO3- <=> ADP + Orthophosphate + Malonyl-CoA (R00742, EC 6.4.1.2). Catalysed by acetyl-CoA carboxylase, biotin carboxylase subunit: BN889_00572, accC (BN889_05398); acetyl-CoA carboxylase carboxyl transferase subunit alpha: accA (BN889_04029); acetyl-CoA carboxylase carboxyl transferase subunit beta: BN889_03476.
Acetaldehyde <=> Acetate. Acetaldehyde + NAD+ + H2O <=> Acetate + NADH + H+ (R00710, EC 1.2.1.3). Catalysed by aldehyde dehydrogenase (NAD+): BN889_03191.
Acetate <=> Acetyl-CoA. ATP + Acetate + CoA <=> AMP + Diphosphate + Acetyl-CoA (R00235, EC 6.2.1.1). Catalysed by acetyl-CoA synthetase: acsA_1 (BN889_00924), BN889_02790, acsB (BN889_05270).
Propanoyl-CoA + Acetyl-CoA <=> 2-Methylacetoacetyl-CoA. Propanoyl-CoA + Acetyl-CoA <=> CoA + 2-Methylacetoacetyl-CoA (R00927, EC 2.3.1.16). Catalysed by acetyl-CoA acyltransferase: BN889_03284, fadA, BN889_03835.
cis-beta-D-Glucosyl-2-hydroxycinnamate <=> cis-2-Hydroxycinnamate. cis-beta-D-Glucosyl-2-hydroxycinnamate + H2O <=> cis-2-Hydroxycinnamate + D-Glucose (R04998, EC 3.2.1.21). Catalysed by beta-glucosidase: bglX (BN889_01848).
Acetaldehyde <=> Acetate. Acetaldehyde + NADP+ + H2O <=> Acetate + NADPH + H+ (R00711, EC 1.2.1.-). Catalysed by aldehyde dehydrogenase: BN889_06595.
Malonyl-CoA <=> Dodecanoyl-[acyl-carrier protein]. Malonyl-CoA + Acetyl-CoA <=> Dodecanoyl-[acyl-carrier protein] (R11671). Catalysed by 3-oxoacyl-[acyl-carrier protein] reductase: fabG_1 (BN889_00235), BN889_01561, fabG_2 (BN889_03316), BN889_04539, fabG_3 (BN889_04881), fabG_4 (BN889_05327), BN889_06139; enoyl-[acyl-carrier protein] reductase I: fabI_1 (BN889_01942), fabI_2 (BN889_01943); [acyl-carrier-protein] S-malonyltransferase: fabD.
4-Hydroxybenzoyl-CoA <=> 4-Hydroxybenzoate. 4-Hydroxybenzoyl-CoA + H2O <=> 4-Hydroxybenzoate + CoA (R01301, EC 3.1.2.23). Catalysed by 4-hydroxybenzoyl-CoA thioesterase: BN889_01022.
Oxaloacetate <=> Phosphoenolpyruvate. ATP + Oxaloacetate <=> ADP + Phosphoenolpyruvate + CO2 (R00341, EC 4.1.1.49). Catalysed by phosphoenolpyruvate carboxykinase (ATP): pckA (BN889_05775).
Pyruvate <=> Phosphoenolpyruvate. ATP + Pyruvate + H2O <=> AMP + Phosphoenolpyruvate + Orthophosphate (R00199, EC 2.7.9.2). Catalysed by pyruvate, water dikinase: ppsA (BN889_01895).
Pyruvate <=> Phosphoenolpyruvate. ATP + Pyruvate <=> ADP + Phosphoenolpyruvate (R00200, EC 2.7.1.40). Catalysed by pyruvate kinase: pykA (BN889_04817).
Pyruvate <=> Acetyl-CoA. Pyruvate + CoA + NAD+ <=> Acetyl-CoA + CO2 + NADH + H+ (R00209, EC 1.2.1.104). Catalysed by pyruvate dehydrogenase E1 component: aceE (BN889_05565); dihydrolipoyl dehydrogenase: lpdG_2, lpdV, lpd3; pyruvate dehydrogenase E2 component (dihydrolipoyllysine-residue acetyltransferase): BN889_04617, aceF (BN889_05566).
4-Coumarate <=> 4-Hydroxystyrene. 4-Coumarate <=> 4-Hydroxystyrene + CO2 (R02952, EC 4.1.1.102). Catalysed by flavin prenyltransferase: BN889_04463.
Dopamine <=> 3,4-Dihydroxyphenylacetaldehyde. Dopamine + H2O + Oxygen <=> 3,4-Dihydroxyphenylacetaldehyde + Ammonia + Hydrogen peroxide (R04300, EC 1.4.3.4). Catalysed by monoamine oxidase: BN889_00490.
L-Tyrosine <=> 3-(4-Hydroxyphenyl)pyruvate. L-Tyrosine + 2-Oxoglutarate <=> 3-(4-Hydroxyphenyl)pyruvate + L-Glutamate (R00734, EC 2.6.1.57, 2.6.1.9). Catalysed by histidinol-phosphate aminotransferase: BN889_02760, hisC2, hisC1; aromatic-amino-acid transaminase: BN889_06729.
Dimethylallyl diphosphate <=> tRNA containing 6-isopentenyladenosine. Dimethylallyl diphosphate + tRNA adenine <=> Diphosphate + tRNA containing 6-isopentenyladenosine (R01122, EC 2.5.1.75). Catalysed by tRNA dimethylallyltransferase: miaA (BN889_05484).
Menaquinone <=> Menaquinol. Menaquinone + H+ + NADH <=> Menaquinol + NAD+ (R02964, EC 1.6.5.2). Catalysed by NAD(P)H dehydrogenase (quinone): BN889_00881, BN889_01304, BN889_01305, BN889_05520; NAD(P)H dehydrogenase (quinone): wrbA (BN889_00999).
(1R,6R)-1,4,5,5a,6,9-Hexahydrophenazine-1,6-dicarboxylate <=> (1R,10aS)-1,4,10,10a-Tetrahydrophenazine-1,6-dicarboxylate. (1R,6R)-1,4,5,5a,6,9-Hexahydrophenazine-1,6-dicarboxylate + Oxygen <=> (1R,10aS)-1,4,10,10a-Tetrahydrophenazine-1,6-dicarboxylate + Hydrogen peroxide (R11489, EC 1.10.3.16). Catalysed by dihydrophenazinedicarboxylate synthase: phzG2_1, phzG2_2.
(1R,10aS)-1,4,10,10a-Tetrahydrophenazine-1,6-dicarboxylate <=> (5aS)-5,5a-Dihydrophenazine-1,6-dicarboxylate. (1R,10aS)-1,4,10,10a-Tetrahydrophenazine-1,6-dicarboxylate + Oxygen <=> (5aS)-5,5a-Dihydrophenazine-1,6-dicarboxylate + Hydrogen peroxide (R11490, EC 1.10.3.16). Catalysed by dihydrophenazinedicarboxylate synthase: phzG2_1, phzG2_2.
Phenazine-1-carboxylate <=> 1-Hydroxyphenazine. Phenazine-1-carboxylate + NADH + Oxygen + H+ <=> 1-Hydroxyphenazine + NAD+ + CO2 + H2O (R11578, EC 1.14.13.218). Catalysed by 5-methylphenazine-1-carboxylate 1-monooxygenase: mhbM.
2,3-Dihydroxybenzoate <=> Enterochelin. 6 ATP + 3 2,3-Dihydroxybenzoate + 3 L-Serine <=> Enterochelin + 6 AMP + 6 Diphosphate (R07644, EC 6.3.2.14). Catalysed by enterobactin synthetase component D / holo-[acyl-carrier protein] synthase: pcpS (BN889_01245).
Isochorismate <=> Salicylate. Isochorismate <=> Salicylate + Pyruvate (R06602, EC 4.2.99.21). Catalysed by isochorismate pyruvate lyase: pchB (BN889_04705).
Phylloquinol <=> Phylloquinone. Phylloquinone + NADH + H+ <=> Phylloquinol + NAD+ (R03816, EC 1.6.5.2). Catalysed by NAD(P)H dehydrogenase (quinone): BN889_00881, BN889_01304, BN889_01305, BN889_05520; NAD(P)H dehydrogenase (quinone): wrbA.
Diacetyl <=> (S)-Acetoin. Diacetyl + NADH + H+ <=> (S)-Acetoin + NAD+ (R09078, EC 1.1.1.304). Catalysed by meso-butanediol dehydrogenase / (S,S)-butanediol dehydrogenase / diacetyl reductase: BN889_04613.
L-Valine <=> 3-Methyl-2-oxobutanoic acid. L-Valine + Pyruvate <=> 3-Methyl-2-oxobutanoic acid + L-Alanine (R01215, EC 2.6.1.66). Catalysed by alanine-synthesizing transaminase: BN889_03155.
L-Valine <=> 3-Methyl-2-oxobutanoic acid. L-Valine + H2O + NAD+ <=> 3-Methyl-2-oxobutanoic acid + Ammonia + NADH + H+ (R01434, EC 1.4.1.9). Catalysed by leucine dehydrogenase: ldh (BN889_03797).
L-Isoleucine <=> (S)-3-Methyl-2-oxopentanoic acid. L-Isoleucine + NAD+ + H2O <=> (S)-3-Methyl-2-oxopentanoic acid + Ammonia + NADH + H+ (R02196, EC 1.4.1.9). Catalysed by leucine dehydrogenase: ldh.
2-Oxoglutarate <=> Succinyl-CoA. 2-Oxoglutarate + CoA + NAD+ <=> Succinyl-CoA + CO2 + NADH + H+ (R08549, EC 1.2.1.105). Catalysed by 2-oxoglutarate dehydrogenase E1 component: sucA_1 (BN889_07145); dihydrolipoyl dehydrogenase: lpdG_2, lpdV, lpd3; 2-oxoglutarate dehydrogenase E2 component (dihydrolipoamide succinyltransferase): sucB_1 (BN889_01696).
L-Glutamate <=> 2-Oxoglutarate. 2 L-Glutamate + NADP+ <=> L-Glutamine + 2-Oxoglutarate + NADPH + H+ (R00114, EC 1.4.1.13). Catalysed by glutamate synthase (NADPH) large chain: gltB_2 (BN889_05592); glutamate synthase (NADPH) small chain: gltD_1 (BN889_05589).
L-Glutamate <=> L-Glutamyl 5-phosphate. ATP + L-Glutamate <=> ADP + L-Glutamyl 5-phosphate (R00239, EC 2.7.2.11). Catalysed by glutamate 5-kinase: proB (BN889_05075).
L-Glutamate <=> N-Acetyl-L-glutamate. Acetyl-CoA + L-Glutamate <=> CoA + N-Acetyl-L-glutamate (R00259, EC 2.3.1.1). Catalysed by glutamate N-acetyltransferase / amino-acid N-acetyltransferase: argJ (BN889_04894); amino-acid N-acetyltransferase: argA (BN889_05789).
N-Acetyl-L-glutamate <=> N-Acetyl-L-glutamate 5-phosphate. ATP + N-Acetyl-L-glutamate <=> ADP + N-Acetyl-L-glutamate 5-phosphate (R02649, EC 2.7.2.8). Catalysed by acetylglutamate kinase: argB_2 (BN889_05904).
L-Glutamate + L-Aspartate 4-semialdehyde <=> 2-Oxoglutarate + L-2,4-Diaminobutanoate (R06977, EC 2.6.1.76). Catalysed by diaminobutyrate-2-oxoglutarate transaminase: pvdH_1 (BN889_02634), BN889_06525.
Uroporphyrinogen I <=> Coproporphyrinogen I. Uroporphyrinogen I <=> Coproporphyrinogen I + 4 CO2 (R04972, EC 4.1.1.37). Catalysed by uroporphyrinogen decarboxylase: hemE.
Protoporphyrin <=> Magnesium protoporphyrin. ATP + Protoporphyrin + Magnesium cation + H2O <=> ADP + Orthophosphate + Magnesium protoporphyrin + 2 H+ (R03877, EC 6.6.1.1). Catalysed by magnesium chelatase subunit I: BN889_03286.
Heme <=> Heme O. Heme + H2O + trans,trans-Farnesyl diphosphate <=> Heme O + Diphosphate (R07411, EC 2.5.1.141). Catalysed by heme o synthase: BN889_00163, cyoE (BN889_01425).
Heme O <=> Heme A. Heme O + H2O + 2 Acceptor <=> Heme A + 2 Reduced acceptor (R07412, EC 1.17.99.9). Catalysed by heme a synthase: BN889_00162.
Heme <=> Biliverdin-IX-delta. Heme + 3 Reduced acceptor + 3 Oxygen <=> Biliverdin-IX-delta + CO + Fe2+ + 3 Acceptor + 3 H2O (R11816, EC 1.14.99.58). Catalysed by heme oxygenase (biliverdin-IX-beta and delta-forming): BN889_04880.
3-Phospho-D-glycerate <=> 3-Phospho-D-glyceroyl phosphate. ATP + 3-Phospho-D-glycerate <=> ADP + 3-Phospho-D-glyceroyl phosphate (R01512, EC 2.7.2.3). Catalysed by phosphoglycerate kinase: pgk (BN889_00637).
3-Phospho-D-glycerate <=> 3-Phosphonooxypyruvate. 3-Phospho-D-glycerate + NAD+ <=> 3-Phosphonooxypyruvate + NADH + H+ (R01513, EC 1.1.1.95). Catalysed by D-3-phosphoglycerate dehydrogenase / 2-oxoglutarate reductase: serA (BN889_00371).
Glycine <=> Hydrogen cyanide. Glycine + 2 Acceptor <=> Hydrogen cyanide + CO2 + 2 Reduced acceptor (R05704, EC 1.4.99.5). Catalysed by hydrogen cyanide synthase HcnA: hcnA (BN889_02406); hydrogen cyanide synthase HcnB: hcnB (BN889_02407); hydrogen cyanide synthase HcnC: hcnC (BN889_02408).
L-Serine <=> Pyruvate. L-Serine <=> Pyruvate + Ammonia (R00220, EC 4.3.1.17, 4.3.1.19). Catalysed by L-serine dehydratase: sdaA2 (BN889_02670), sdaA1 (BN889_05970); threonine dehydratase: ilvA1 (BN889_00390), BN889_00878, BN889_00879, ilvA2_2 (BN889_01433).
L-Serine <=> O-Phospho-L-serine. O-Phospho-L-serine + H2O <=> L-Serine + Orthophosphate (R00582, EC 3.1.3.3). Catalysed by phosphoserine phosphatase: BN889_05503; phosphoserine / homoserine phosphotransferase: thrH.
O-Phospho-L-serine <=> 3-Phosphonooxypyruvate. O-Phospho-L-serine + 2-Oxoglutarate <=> 3-Phosphonooxypyruvate + L-Glutamate (R04173, EC 2.6.1.52). Catalysed by phosphoserine aminotransferase: serC (BN889_03517).
L-Serine <=> L-Cysteine. L-Serine + Hydrogen sulfide <=> L-Cysteine + H2O (R00891, EC 4.2.1.22). Catalysed by cystathionine beta-synthase: BN889_00466.
L-Serine <=> L-Cystathionine. L-Serine + L-Homocysteine <=> L-Cystathionine + H2O (R01290, EC 4.2.1.22). Catalysed by cystathionine beta-synthase: BN889_00466.
L-Cystathionine <=> L-Cysteine. L-Cystathionine + H2O <=> L-Cysteine + Ammonia + 2-Oxobutanoate (R01001, EC 4.4.1.1). Catalysed by cystathionine gamma-lyase: BN889_00467.
L-Homocysteine <=> L-Methionine. 5-Methyltetrahydrofolate + L-Homocysteine <=> Tetrahydrofolate + L-Methionine (R00946, EC 2.1.1.13). Catalysed by 5-methyltetrahydrofolate--homocysteine methyltransferase: metH (BN889_01989).
2-(2'-Methylthio)ethylmalic acid <=> 3-(2'-Methylthio)ethylmalic acid (R08620, EC 4.2.1.170). Catalysed by 3-isopropylmalate/(R)-2-methylmalate dehydratase large subunit: leuC_1, leuC_2.
2-Oxo-5-methylthiopentanoic acid <=> Homomethionine. 2-Oxo-5-methylthiopentanoic acid + L-Amino acid <=> Homomethionine + 2-Oxo acid (R08622, EC 2.6.1.-). Catalysed by branched-chain amino acid aminotransferase: ilvE.
L-Homocysteine <=> L-Methionine. 5-Methyltetrahydropteroyltri-L-glutamate + L-Homocysteine <=> Tetrahydropteroyltri-L-glutamate + L-Methionine (R04405, EC 2.1.1.14). Catalysed by 5-methyltetrahydropteroyltriglutamate--homocysteine methyltransferase: metE (BN889_02092).
D-Glycerate <=> 2-Phospho-D-glycerate. D-Glycerate + ATP <=> 2-Phospho-D-glycerate + ADP (R08572, EC 2.7.1.165). Catalysed by glycerate 2-kinase: BN889_01114; glycerate 2-kinase: BN889_01592.
2-Phospho-D-glycerate <=> Phosphoenolpyruvate. 2-Phospho-D-glycerate <=> Phosphoenolpyruvate + H2O (R00658, EC 4.2.1.11). Catalysed by enolase 1/2/3: eno (BN889_04024).
2-Phospho-D-glycerate <=> 3-Phospho-D-glycerate (R01518, EC 5.4.2.12). Catalysed by 2,3-bisphosphoglycerate-independent phosphoglycerate mutase: pgm (BN889_05702).
Ammonia <=> Carbamoyl phosphate. ATP + Ammonia + HCO3- <=> ADP + Carbamoyl phosphate + H2O (R00150, EC 2.7.2.2). Catalysed by carbamate kinase: arcC_1 (BN889_05753).
Ammonia <=> L-Glutamine. L-Glutamine + H2O <=> L-Glutamate + Ammonia (R00256, EC 3.5.1.2, 3.5.1.38, 6.3.5.5). Catalysed by glutaminase: BN889_01753; carbamoyl-phosphate synthase large subunit: carB; carbamoyl-phosphate synthase small subunit: BN889_05298; glutamin-(asparagin-)ase: ansB (BN889_01444).
L-Proline <=> (S)-1-Pyrroline-5-carboxylate. L-Proline + NAD+ <=> (S)-1-Pyrroline-5-carboxylate + NADH + H+ (R01248, EC 1.5.1.2). Catalysed by pyrroline-5-carboxylate reductase: proC (BN889_00460).
L-Proline <=> (S)-1-Pyrroline-5-carboxylate. L-Proline + NADP+ <=> (S)-1-Pyrroline-5-carboxylate + NADPH + H+ (R01251, EC 1.5.1.2). Catalysed by pyrroline-5-carboxylate reductase: proC.
L-Proline <=> (S)-1-Pyrroline-5-carboxylate. L-Proline + Quinone <=> (S)-1-Pyrroline-5-carboxylate + Hydroquinone (R01253, EC 1.5.5.2). Catalysed by RHH-type transcriptional regulator, proline utilization regulon repressor / proline dehydrogenase / delta 1-pyrroline-5-carboxylate dehydrogenase: putA (BN889_00808).
ATP + Glycerol <=> ADP + sn-Glycerol 3-phosphate (R00847, EC 2.7.1.30). Catalysed by glycerol kinase: BN889_01578, BN889_03959, glpK_1 (BN889_03962).
Links D-Glyceraldehyde and D-Glycerate. D-Glyceraldehyde + NAD+ + H2O <=> D-Glycerate + NADH + H+ (R01752, EC 1.2.1.3). Catalysed by aldehyde dehydrogenase (NAD+): BN889_03191.
Links Triacylglycerol and 1,2-Diacyl-sn-glycerol. Triacylglycerol + H2O <=> 1,2-Diacyl-sn-glycerol + Fatty acid (R02250, EC 3.1.1.3). Catalysed by triacylglycerol lipase: lipC (BN889_05357), lipA_3 (BN889_06996).
CDP-diacylglycerol <=> Phosphatidylserine. CDP-diacylglycerol + L-Serine <=> CMP + Phosphatidylserine (R01800, EC 2.7.8.8). Catalysed by CDP-diacylglycerol---serine O-phosphatidyltransferase: pssA (BN889_05225).
Phosphatidylserine <=> Phosphatidylethanolamine. Phosphatidylserine <=> Phosphatidylethanolamine + CO2 (R02055, EC 4.1.1.65). Catalysed by phosphatidylserine decarboxylase: psd (BN889_05498).
Phosphatidate <=> CDP-diacylglycerol. CTP + Phosphatidate <=> Diphosphate + CDP-diacylglycerol (R01799, EC 2.7.7.41). Catalysed by phosphatidate cytidylyltransferase: BN889_02766, cdsA (BN889_04042).
CDP-diacylglycerol <=> Phosphatidylcholine. CDP-diacylglycerol + Choline <=> CMP + Phosphatidylcholine (R05794, EC 2.7.8.24). Catalysed by phosphatidylcholine synthase: pcs (BN889_04288).
Phosphatidate <=> 1-Acyl-sn-glycerol 3-phosphate. Phosphatidate + CoA <=> 1-Acyl-sn-glycerol 3-phosphate + Acyl-CoA (R02241, EC 2.3.1.51). Catalysed by 1-acyl-sn-glycerol-3-phosphate acyltransferase: lptA (BN889_00031).
Phosphatidylcholine <=> 1,2-Diacyl-sn-glycerol. Phosphatidylcholine + H2O <=> 1,2-Diacyl-sn-glycerol + Choline phosphate (R01312, EC 3.1.4.3). Catalysed by phospholipase C: plcH_1 (BN889_00870), plcH_2 (BN889_00871), plcN (BN889_03687).
1,2-Diacyl-sn-glycerol <=> Phosphatidate. ATP + 1,2-Diacyl-sn-glycerol <=> ADP + Phosphatidate (R02240, EC 2.7.1.107). Catalysed by diacylglycerol kinase (ATP): dgkA (BN889_03988).
Phosphatidylcholine <=> (9Z,12Z,15Z)-Octadecatrienoic acid. Phosphatidylcholine + H2O <=> 2-Acyl-sn-glycero-3-phosphocholine + (9Z,12Z,15Z)-Octadecatrienoic acid (R07860, EC 3.1.1.32). Catalysed by cGAMP-activated phospholipase: BN889_06452.
